One subsystem of AGORA2 Salmonella bongori NCTC 12419, a genome-scale metabolic model of Salmonella bongori NCTC 12419, version 2.01: 34 reactions and 37 genes.

reaction | equation | compartment | EC | gene rule | PMID
6-phospho-beta-glucosidase | H2O + Salicin 6-phosphate => 2-(Hydroxymethyl)phenol + D-Glucose 6-phosphate | cytosol | 3.2.1.86 | SBG_RS13640 | -
alpha-D-Glucose 6-phosphate ketol-isomerase | D-Glucose 6-phosphate <=> beta-D-glucose 6-phosphate | cytosol | 5.3.1.9 | pgi | -
beta-D-Glucose 6-phosphate ketol-isomerase | beta-D-glucose 6-phosphate <=> D-Fructose 6-phosphate | cytosol | 5.3.1.9 | pgi | -
Phosphofructokinase | ATP + D-Fructose 6-phosphate => ADP + D-Fructose 1,6-bisphosphate + H+ | cytosol | 2.7.1.11 | pfkB or pfkA | -
Fructose-Bisphosphate Aldolase | D-Fructose 1,6-bisphosphate <=> Dihydroxyacetone phosphate + Glyceraldehyde 3-phosphate | cytosol | 4.1.2.13 | fbaA or fbaB | -
Triose-Phosphate Isomerase | Dihydroxyacetone phosphate <=> Glyceraldehyde 3-phosphate | cytosol | 5.3.1.1 | tpiA | -
Glyceraldehyde-3-Phosphate Dehydrogenase | Glyceraldehyde 3-phosphate + NAD+ + phosphate <=> 3-Phospho-D-glyceroyl phosphate + H+ + NADH | cytosol | 1.2.1.12, 1.2.1.59 | gapA | -
Acylphosphatase | 3-Phospho-D-glyceroyl phosphate + H2O => 3-Phospho-D-glycerate + H+ + phosphate | cytosol | 3.6.1.7 | yccX | -
Phosphoglycerate Kinase | 3-Phospho-D-glycerate + ATP <=> 3-Phospho-D-glyceroyl phosphate + ADP | cytosol | 2.7.2.3 | pgk | -
Phosphoglycerate Mutase | D-Glycerate 2-phosphate <=> 3-Phospho-D-glycerate | cytosol | 5.4.2.1, 5.4.2.11, 5.4.2.12 | (gpmA or gpmB) or gpmM | -
Fructose-Bisphosphatase | D-Fructose 1,6-bisphosphate + H2O => D-Fructose 6-phosphate + phosphate | cytosol | 3.1.3.11 | (glpX or glpX) or fbp | -
Glucose-6-Phosphate Isomerase | D-Glucose 6-phosphate <=> D-Fructose 6-phosphate | cytosol | 5.3.1.9 | pgi | -
phosphoglucomutase | beta D-Glucose 1-phosphate <=> beta-D-glucose 6-phosphate | cytosol | 5.4.2.2 | pgmB | -
Phosphoglucomutase | D-Glucose 1-phosphate <=> D-Glucose 6-phosphate | cytosol | 5.4.2.2, 5.4.2.5, 5.4.2.8 | pgm | -
Salicin 6 phosphate glucohydrolase | H2O + Salicin 6-phosphate => 2-(Hydroxymethyl)phenol + beta-D-glucose 6-phosphate | cytosol | 3.2.1.86 | SBG_RS13640 | -
Arbutin 6-phosphate glucohydrolase | Arbutin 6-phosphate + H2O => D-Glucose 6-phosphate + Hydroquinone | cytosol | 3.2.1.86 | SBG_RS13640 | -
Arbutin 6-phosphate glucohydrolase | Arbutin 6-phosphate + H2O => beta-D-glucose 6-phosphate + Hydroquinone | cytosol | 3.2.1.86 | SBG_RS13640 | -
Acetyl Coenzyme A Synthetase | Acetate + ATP + CoA => Acetyl-CoA + AMP + Diphosphate | cytosol | 6.2.1.1 | acs | -
pyruvate dehydrogenase (dihydrolipoamide) reversible | S-Acetyldihydrolipoamide + CoA <=> Acetyl-CoA + dihydrolipoamide | cytosol | 2.3.1.12 | aceF | -
pyruvate dehydrogenase (dihydrolipoamide dehydrogenase) | dihydrolipoamide + NAD+ => H+ + lipoamide + NADH | cytosol | 1.8.1.4 | rclA | -
alcohol dehydrogenase (ethanol) | Ethanol + NAD+ <=> Acetaldehyde + H+ + NADH | cytosol | 1.1.1.1, 1.1.1.71 | adhE or yiaY or ahr or adhP or SBG_RS06380 or SBG_RS07790 | -
Thiamin diphosphate carboxylase | Acetaldehyde + Thiamine diphosphate <=> Hydroxy ethyl Thiamin diphosphate | cytosol | - | SBG_RS11365 | -
6-phospho-beta-glucosidase | 6-Phospho-beta-D-glucosyl-(1,4)-D-glucose + H2O => D-Glucose 6-phosphate + D-glucose | cytosol | 3.2.1.86 | SBG_RS13640 | -
aldose 1-epimerase (glucose), reversible | beta D-glucose <=> D-glucose | cytosol | 5.1.3.3 | galM | -
Hexokinase (D-Glucose:ATP) | ATP + D-glucose => ADP + D-Glucose 6-phosphate + H+ | cytosol | 2.7.1.1, 2.7.1.2 | glk | -
Enolase | D-Glycerate 2-phosphate <=> H2O + Phosphoenolpyruvate | cytosol | 4.2.1.11 | eno | -
Pyruvate Kinase | ADP + H+ + Phosphoenolpyruvate => ATP + Pyruvate | cytosol | 2.7.1.40 | pyk or pykF | -
L-Lactate Dehydrogenase | L-lactate + NAD+ <=> H+ + NADH + Pyruvate | cytosol | 1.1.1.27 | lldD | -
phosphoenolpyruvate synthase | ATP + H2O + Pyruvate => AMP + 2 H+ + Phosphoenolpyruvate + phosphate | cytosol | 2.7.9.2 | ppsA | -
fructose-1-phosphate kinase | ATP + D-Fructose 1-phosphate => ADP + D-Fructose 1,6-bisphosphate + H+ | cytosol | 2.7.1.56 | unknown gene and fruK | -
Glucose-1-phosphatase, irreversible | D-Glucose 1-phosphate + H2O => D-glucose + phosphate | cytosol | - | agp | -
glucose-1-phosphate adenylyltransferase | ATP + D-Glucose 1-phosphate + H+ => ADP alpha-D-glucoside(2-) + Diphosphate | cytosol | 2.7.7.27 | unknown gene and glgC | -
ATPD-glucose 6-phosphotransferase | ATP + beta D-glucose => ADP + beta-D-glucose 6-phosphate + H+ | cytosol | 2.7.1.1 | glk | -
Phosphofructokinase | ATP + D-Tagatose 6-phosphate => ADP + H+ + D-Tagatose 1,6-biphosphate | cytosol | 2.7.1.11 | (fruK and unknown gene) or pfkA | -

Genes: SBG_RS13640, acs, yccX, adhE, yiaY, ahr, adhP, SBG_RS06380, SBG_RS07790, eno, fbaA, fbaB, glpX, fbp, fruK, agp, pgi, galM, gapA, glgC, glk, lldD, aceF, rclA, pfkB, pfkA, pgk, gpmA, gpmB, gpmM, pgm, pgmB, ppsA, pyk, pykF, SBG_RS11365, tpiA

Subsystem: Glycolysis/gluconeogenesis